Cobalamin transport and metabolism - Pandoraea pnomenusa DSM 16536
KEGG pathway ppnm04980
Organism: Pandoraea pnomenusa DSM 16536 (Prokaryotes > Bacteria > Betaproteobacteria > Pandoraea)
The steps and any description are KEGG's general ones. This genome's genes are matched to them by orthology.
Class: Organismal Systems > Digestive system

Interactions and regulation (reference wiring, genes placed by orthology):
* LV28_09360 [MMAB] activates Cob(II)alamin by binding.

Genes:
* LV28_09360: cobalamin adenosyltransferase [K00798; EC 2.5.1.17]
* LV28_16465: 5-methyltetrahydrofolate--homocysteine methyltransferase [K00548; EC 2.1.1.13]
